Biosynthesis of siderophore group nonribosomal peptides in Synechococcus sp. PCC 7502
Subsystem of Path2Models BMID000000142420, a genome-scale metabolic model of Synechococcus sp. PCC 7502. It holds 1 reaction and 1 gene.
The model assigns no subsystems; reactions are grouped by the KEGG pathway of their KEGG reaction, so a group may be only a fragment of its pathway. Arrows are two-way because the pipeline did not curate directions.

- chorismate(2-) <-> isochorismate(2-) in the intracellular. chorismate hydroxymutase (EC 5.4.4.2, 5.4.99.6), encoded by Syn7502_00947.